One subsystem of Path2Models BMID000000141235, a genome-scale metabolic model of Trichodesmium erythraeum (strain IMS101): 3 reactions and 2 genes.
The model assigns no subsystems; reactions are grouped by the KEGG pathway of their KEGG reaction, so a group may be only a fragment of its pathway. Arrows are two-way because the pipeline did not curate directions.

- H(+) + androstenedione + NADPH ⇌ testosterone + NADP(+) in the intracellular. Testosterone:NADP+ 17-oxidoreductase (EC 1.1.1.239, 1.1.1.51, 1.1.1.62, 1.1.1.63, 1.1.1.64), encoded by MetaCyc_GJDR_2541_MONOMER.
- H(+) + 5alpha-androstane-3,17-dione + NADPH ⇌ NADP(+) + androsterone in the intracellular. Androsterone:NADP+ oxidoreductase (EC 1.1.1.209, 1.1.1.213, 1.1.1.50), encoded by MetaCyc_GJDR_463_MONOMER.
- H(+) + NADH(2-) + progesterone ⇌ pregnenolone + NAD(+) in the intracellular. Pregnenolone:NAD+ 3-oxidoreductase (EC 1.1.1.145, 1.1.1.51, 5.3.3.1), encoded by MetaCyc_GJDR_2541_MONOMER.

Subsystem: Steroid hormone biosynthesis